Generated by homology with MetaCyc database (JunGeng/Microbiota-D3): pyrimidine deoxyribonucleotides de novo biosynthesis IV
Organism: Lancefieldella rimae ATCC 49626
4 reactions and 3 genes.

1. dCDP kinase (DCDPKIN-RXN), EC 2.7.4.6
   ATP + dCDP => ADP + dCTP  (system)
   Genes: ATORI0001_RS04995

2. dTMP synthase;thymidylate synthase;5,10-methylenetetrahydrofolate:dUMP C-methyltransferase (THYMIDYLATESYN-RXN), EC 2.1.1.45
   dUMP + (-)CH2H4folate => DIHYDROFOLATE-GLU-N + dTMP  (system)
   Genes: thyA

3. thymidylate kinase;dTMP kinase (DTMPKI-RXN), EC 2.7.4.12, 2.7.4.13, 2.7.4.9
   ATP + dTMP => ADP + dTDP  (system)
   Genes: WP_040324670.1

4. dTDP kinase (DTDPKIN-RXN), EC 2.7.4.6
   ATP + dTDP => ADP + dTTP  (system)
   Genes: ATORI0001_RS04995